AGORA2 Comamonas testosteroni NBRC 100989: Glutamate metabolism
Organism: Comamonas testosteroni NBRC 100989
6 reactions and 7 genes.

1. glutamate racemase, EC 5.1.1.3
   D-Glutamate <-> L-glutamate  (cytosol)
   Genes: 1111078.3.2333.peg

2. Glutamine Synthetase, EC 6.3.1.2
   ATP + L-glutamate + Ammonium -> ADP + L-glutamine + proton + hydrogenphosphate  (cytosol)
   Genes: 1111078.3.1839_18.peg

3. L-Glutamate:NADP+ oxidoreductase (transaminating), EC 1.4.1.13
   2 L-glutamate + Nicotinamide adenine dinucleotide phosphate <-> 2-Oxoglutarate + L-glutamine + proton + Nicotinamide adenine dinucleotide phosphate - reduced  (cytosol)
   Genes: COMTE_RS08965 and COMTE_RS08960

4. glutamate synthase (NADH2), EC 1.4.1.13
   2-Oxoglutarate + L-glutamine + proton + Nicotinamide adenine dinucleotide - reduced -> 2 L-glutamate + Nicotinamide adenine dinucleotide  (cytosol)
   Genes: 1111078.3.1686_1.peg or 1111078.3.1687_2.peg

5. 1-pyrroline-5-carboxylate dehydrogenase, EC 1.5.1.12
   1-Pyrroline-5-carboxylate + 2 Water + Nicotinamide adenine dinucleotide -> L-glutamate + proton + Nicotinamide adenine dinucleotide - reduced  (cytosol)
   Genes: COMTE_RS22910

6. 1-pyrroline-5-carboxylate dehydrogenase, EC 1.5.1.12
   L-Glutamate 5-semialdehyde + Water + Nicotinamide adenine dinucleotide -> L-glutamate + 2 proton + Nicotinamide adenine dinucleotide - reduced  (cytosol)
   Genes: COMTE_RS22910